Lactobacillus fermentum NB-22 (Tjmoutinho/Lactobacillus): Fatty acid biosynthesis
Organism: Limosilactobacillus fermentum
18 reactions and 4 genes.
The model file names no subsystems; reactions are grouped by the subsystem or pathway that their identifiers have in BiGG, VMH, KEGG or MetaCyc, so a group may be only a fragment of its pathway.

1. Dodecanoyl-[acyl-carrier protein]:malonyl-CoA C-acyltransferase(decarboxylating, oxoacyl- and enoyl-reducing) (rxn05324_c), EC 1.3.1.9, 2.3.1.86
   NADH + 2 H+ + (2E)-Dodecenoyl-[acp] → NAD + Dodecanoyl-ACP  (cytosol)
   Genes: 1408443_._3_._peg_._404

2. dodecanoyl-[acyl-carrier-protein]:malonyl-[acyl-carrier-protein] C-acyltransferase (decarboxylating) (rxn05345_c), EC 2.3.1.179, 2.3.1.180, 2.3.1.41
   Dodecanoyl-ACP + Malonyl-acyl-carrierprotein- → CO2 + 3-oxotetradecanoyl-acp + ACP  (cytosol)
   Genes: 1408443_._3_._peg_._410 and 1408443_._3_._peg_._414

3. [Acyl-carrier-protein] acetyltransferase (rxn05458_c)
   CoA + H+ + hexadecanoyl-acp ⇌ Palmitoyl-CoA + ACP  (cytosol)
   Genes: 1408443_._3_._peg_._412

4. Malonyl-CoA:[acyl-carrier-protein] S-malonyltransferase (rxn05465_c), EC 2.3.1.39, 2.3.1.85, 2.3.1.86
   H+ + Malonyl-CoA + ACP ⇌ CoA + Malonyl-acyl-carrierprotein-  (cytosol)
   Genes: 1408443_._3_._peg_._412

5. butyryl-[acyl-carrier protein]:malonyl-[acyl-carrier-protein] C-acyltransferase (decarboxylating) (rxn05346_c), EC 2.3.1.179, 2.3.1.180, 2.3.1.41
   Butyryl-ACP + Malonyl-acyl-carrierprotein- → CO2 + 3-Oxohexanoyl-[acp] + ACP  (cytosol)
   Genes: 1408443_._3_._peg_._410 and 1408443_._3_._peg_._414

6. acetyl-CoA:[acyl-carrier-protein] S-acetyltransferase (rxn05349_c), EC 2.3.1.179, 2.3.1.180, 2.3.1.38
   Acetyl-CoA + ACP ⇌ CoA + Acetyl-ACP  (cytosol)
   Genes: 1408443_._3_._peg_._410 and 1408443_._3_._peg_._414

7. Acyl-[acyl-carrier-protein]:malonyl-[acyl-carrier-protein] C-acyltransferase (decarboxylating) (rxn05347_c), EC 2.3.1.179, 2.3.1.180, 2.3.1.41
   Malonyl-acyl-carrierprotein- + Acetyl-ACP → CO2 + Acetoacetyl-ACP + ACP  (cytosol)
   Genes: 1408443_._3_._peg_._410 and 1408443_._3_._peg_._414

8. hexanoyl-[acyl-carrier protein]:malonyl-[acyl-carrier-protein] C-acyltransferase (decarboxylating) (rxn05350_c), EC 2.3.1.179, 2.3.1.180, 2.3.1.41
   H+ + Hexanoyl-ACP + Malonyl-acyl-carrierprotein- → CO2 + 3-oxooctanoyl-acp + ACP  (cytosol)
   Genes: 1408443_._3_._peg_._410 and 1408443_._3_._peg_._414

9. Decanoyl-[acyl-carrier protein]:malonyl-[acyl-carrier-protein] C-acyltransferase (decarboxylating) (rxn05348_c), EC 2.3.1.179, 2.3.1.180, 2.3.1.41
   Decanoyl-ACP + Malonyl-acyl-carrierprotein- → CO2 + 3-oxododecanoyl-acp + ACP  (cytosol)
   Genes: 1408443_._3_._peg_._410 and 1408443_._3_._peg_._414

10. Tetradecanoyl-[acyl-carrier protein]:malonyl-[acyl-carrier-protein] C-acyltransferase (decarboxylating) (rxn05344_c), EC 2.3.1.179, 2.3.1.180, 2.3.1.41
   Myristoyl-ACP + Malonyl-acyl-carrierprotein- → CO2 + 3-oxohexadecanoyl-acp + ACP  (cytosol)
   Genes: 1408443_._3_._peg_._410 and 1408443_._3_._peg_._414

11. Octanoyl-[acyl-carrier protein]:malonyl-[acyl-carrier-protein] C-acyltransferase (decarboxylating) (rxn05343_c), EC 2.3.1.179, 2.3.1.180, 2.3.1.41
   Octanoyl-ACP + Malonyl-acyl-carrierprotein- → CO2 + 3-oxodecanoyl-acp + ACP  (cytosol)
   Genes: 1408443_._3_._peg_._410 and 1408443_._3_._peg_._414

12. Decanoyl-[acyl-carrier protein]:malonyl-CoA C-acyltransferase(decarboxylating, oxoacyl- and enoyl-reducing) (rxn05327_c), EC 1.3.1.9, 2.3.1.86
   NADH + 2 H+ + (2E)-Decenoyl-[acp] → NAD + Decanoyl-ACP  (cytosol)
   Genes: 1408443_._3_._peg_._404

13. Butyryl-[acyl-carrier protein]:malonyl-CoA C-acyltransferase(decarboxylating, oxoacyl- and enoyl-reducing) (rxn05322_c), EC 1.3.1.9, 2.3.1.86
   NADH + 2 H+ + But-2-enoyl-[acyl-carrier protein] → NAD + Butyryl-ACP  (cytosol)
   Genes: 1408443_._3_._peg_._404

14. rxn07579 (rxn07579_c), EC 1.3.1.-, 1.3.1.9
   NADH + H+ + (2E)-Octadecenoyl-[acp] ⇌ NAD + Stearoyl-[acyl-carrier protein]  (cytosol)
   Genes: 1408443_._3_._peg_._404

15. Octanoyl-[acyl-carrier protein]:malonyl-CoA C-acyltransferase(decarboxylating, oxoacyl- and enoyl-reducing) (rxn05325_c), EC 1.3.1.9, 2.3.1.86
   NADH + H+ + (2E)-Octenoyl-[acp] → NAD + Octanoyl-ACP  (cytosol)
   Genes: 1408443_._3_._peg_._404

16. Hexadecanoyl-[acyl-carrier protein]:malonyl-CoA C-acyltransferase(decarboxylating, oxoacyl- and enoyl-reducing) (rxn05328_c), EC 1.3.1.9, 2.3.1.86
   NADH + H+ + (2E)-Hexadecenoyl-[acp] → NAD + hexadecanoyl-acp  (cytosol)
   Genes: 1408443_._3_._peg_._404

17. Tetradecanoyl-[acyl-carrier protein]:malonyl-CoA C-acyltransferase(decarboxylating, oxoacyl- and enoyl-reducing) (rxn05323_c), EC 1.3.1.9, 2.3.1.86
   NADH + 2 H+ + (2E)-Tetradecenoyl-[acp] → NAD + Myristoyl-ACP  (cytosol)
   Genes: 1408443_._3_._peg_._404

18. Hexanoyl-[acyl-carrier protein]:malonyl-CoA C-acyltransferase(decarboxylating, oxoacyl- and enoyl-reducing) (rxn05326_c), EC 1.3.1.9, 2.3.1.86
   NADH + H+ + (2E)-Hexenoyl-[acp] → NAD + Hexanoyl-ACP  (cytosol)
   Genes: 1408443_._3_._peg_._404